Synthesis and degradation of ketone bodies in Alkaliphilus oremlandii OhILAs
Subsystem of KBase model GCF_000018325.1, a genome-scale metabolic model of Alkaliphilus oremlandii OhILAs. It holds 3 reactions and 4 genes.
The model file names no subsystems; reactions are grouped by the subsystem or pathway that their identifiers have in BiGG, VMH, KEGG or MetaCyc, so a group may be only a fragment of its pathway.

reaction | equation | compartment | EC | gene rule | PMID
rxn00992_c0: (R)-3-Hydroxybutanoate:NAD+ oxidoreductase | NAD + (R)-3-Hydroxybutanoate <-> NADH + H+ + Acetoacetate | cytosol | 1.1.1.30 | CLOS_RS00540 | -
rxn00290_c0: succinyl-CoA:acetoacetate CoA-transferase | Succinyl-CoA + Acetoacetate <-> Succinate + Acetoacetyl-CoA | cytosol | 2.8.3.5 | CLOS_RS12265 and CLOS_RS12270 | -
rxn00991_c0: (S)-3-hydroxy-3-methylglutaryl-CoA acetoacetate-lyase (acetyl-CoA-forming) | HMG-CoA <-> Acetyl-CoA + Acetoacetate | cytosol | 4.1.3.4 | CLOS_RS04215 | -

Genes: CLOS_RS12265, CLOS_RS12270, CLOS_RS00540, CLOS_RS04215